Organism: Rattus norvegicus
Category: Metabolic

## Summary
A triglyceride (TG, triacylglycerol, TAG, or triacylglyceride) is an ester derived from glycerol and three fatty acids. Triglycerides are the main constituents of body fat in humans and other animals, as well as vegetable fat. They are also present in the blood to enable the bidirectional transference of adipose fat and blood glucose from the liver, and are a major component of human skin oils (Wikipedia). De novo biosynthesis of triglycerides is also known as the phosphatidic acid pathway, and it is mainly associated with the liver and adipose tissue. All membrane-localized enzymes are coloured dark green in the image. First, dihydroxyacetone phosphate (or glycerone phosphate) from glycolysis is used by the cytosolic enzyme glycerol-3-phosphate dehydrogenase [NAD(+)] to synthesize sn-glycerol 3-phosphate. Second, the mitochondrial outer membrane enzyme glycerol-3-phosphate acyltransferase esterifies an acyl-group to the sn-1 position of sn-glycerol 3-phosphate to form 1-acyl-sn-glycerol 3-phosphate (lysophosphatidic acid or LPA). The next three steps are localized to the endoplasmic reticulum membrane. The enzyme 1-acyl-sn-glycerol-3-phosphate acyltransferase converts LPA into phosphatidic acid (1,2-diacyl-sn-glycerol 3-phosphate) by esterifying an acyl-group to the sn-2 position of the glycerol backbone. Next, magnesium-dependent phosphatidate phosphatase catalyzes the conversion of phosphatidic acid into diacylglycerol. Last, the enzyme diacylglycerol O-acyltransferase synthesizes triacylglycerol from diacylglycerol and a fatty acyl-CoA.

## Proteins
Glycerol-3-phosphate dehydrogenase [NAD(+)] (Gpd1l, D3ZAP9); Glycerol-3-phosphate acyltransferase 2, mitochondrial (Gpat2, D3ZI76); 1-acylglycerol-3-phosphate O-acyltransferase 1; Lipin 2; Diacylglycerol O-acyltransferase 1 (Dgat1, Q9ERM3)

## Metabolites
Coenzyme A; DG(16:1(9Z)/20:4(8Z,11Z,14Z,17Z)/0:0); Dihydroxyacetone phosphate; Eicosapentaenoyl-CoA; Eicosatetraenoyl-CoA; Glycerol 3-phosphate; Hydrogen Ion; LPA(16:1(9Z)/0:0); NAD; NADH; PA(16:1(9Z)/20:4(8Z,11Z,14Z,17Z)); Palmitoleyl-CoA; Phosphate; TG(16:1(9Z)/20:4(8Z,11Z,14Z,17Z)/20:5(5Z,8Z,11Z,14Z,17Z)); Water

## Steps
1. NADH + Dihydroxyacetone phosphate + Hydrogen Ion => NAD + Glycerol 3-phosphate; catalysed by Glycerol-3-phosphate dehydrogenase [NAD(+)], cytoplasmic (Gpd1l)
2. Palmitoleyl-CoA + Glycerol 3-phosphate => Coenzyme A + LPA(16:1(9Z)/0:0); catalysed by Glycerol-3-phosphate acyltransferase 2, mitochondrial (Gpat2)
3. Transport: LPA(16:1(9Z)/0:0) [Mitochondrial Outer Membrane] => LPA(16:1(9Z)/0:0) [Endoplasmic Reticulum Membrane]
4. LPA(16:1(9Z)/0:0) + Eicosatetraenoyl-CoA => Coenzyme A + PA(16:1(9Z)/20:4(8Z,11Z,14Z,17Z)); catalysed by 1-acylglycerol-3-phosphate O-acyltransferase 1
5. Water + PA(16:1(9Z)/20:4(8Z,11Z,14Z,17Z)) => DG(16:1(9Z)/20:4(8Z,11Z,14Z,17Z)/0:0) + Phosphate; catalysed by Lipin 2
6. Eicosapentaenoyl-CoA + DG(16:1(9Z)/20:4(8Z,11Z,14Z,17Z)/0:0) => TG(16:1(9Z)/20:4(8Z,11Z,14Z,17Z)/20:5(5Z,8Z,11Z,14Z,17Z)) + Coenzyme A; catalysed by Diacylglycerol O-acyltransferase (Dgat1)

## Linked pathways
Glycolysis via Dihydroxyacetone phosphate

Pathway: De Novo Triacylglycerol Biosynthesis TG(16:1(9Z)/20:4(8Z,11Z,14Z,17Z)/20:5(5Z,8Z,11Z,14Z,17Z)) (SMP0089745, PW090765)